Generated from BioCyc Pathway/Genome Database (eriwitt/HelpColForPTools): PWY-7197, PWY-7184
Organism: an organism or community that the file does not name
3 reactions and 2 genes.

1. ATP:nucleoside-diphosphate phosphatransferase, EC 2.7.4.6
   dCDP + ATP → dCTP + ADP  (CCO-CYTOSOL)
   Genes: Swol_2312

2. ATP:dTMP phosphotransferase, EC 2.7.4.9, 2.7.4.12, 2.7.4.13
   ATP + dTMP → ADP + dTDP  (CCO-CYTOSOL)
   Genes: Swol_0040

3. ATP:nucleoside-diphosphate phosphatransferase, EC 2.7.4.6
   dTDP + ATP → dTTP + ADP  (CCO-CYTOSOL)
   Genes: Swol_2312